Biosynthesis of secondary metabolites - Nocardiopsis gilva (part 1 of 3)
KEGG pathway ngv01110
Organism: Nocardiopsis gilva (Prokaryotes > Bacteria > Actinomycetota > Nocardiopsis)
Derived from the reference map by orthology, which does not show that the pathway is active here.
Class: Pathway map

[Valine/isoleucine biosynthesis, pyruvate => valine / 2-oxobutanoate => isoleucine (module M00019, complete in this genome)]
1. Pyruvate <=> (S)-2-Acetolactate. (S)-2-Acetolactate + CO2 <=> 2 Pyruvate (R00226, EC 2.2.1.6). Catalysed by acetolactate synthase I/II/III large subunit: CDO52_12165, CDO52_22540; acetolactate synthase I/III small subunit: CDO52_22535.
2. (S)-2-Acetolactate <=> 3-Hydroxy-3-methyl-2-oxobutanoic acid (R05071, EC 1.1.1.86). Catalysed by ketol-acid reductoisomerase: CDO52_22530.
3. 3-Hydroxy-3-methyl-2-oxobutanoic acid <=> (R)-2,3-Dihydroxy-3-methylbutanoate. (R)-2,3-Dihydroxy-3-methylbutanoate + NADP+ <=> 3-Hydroxy-3-methyl-2-oxobutanoic acid + NADPH + H+ (R04440, EC 1.1.1.86). Catalysed by ketol-acid reductoisomerase: CDO52_22530.
- Alternative to steps 2-3: (S)-2-Acetolactate => (R)-2,3-Dihydroxy-3-methylbutanoate. (R)-2,3-Dihydroxy-3-methylbutanoate + NADP+ <=> (S)-2-Acetolactate + NADPH + H+ (R04439, EC 1.1.1.86). Catalysed by ketol-acid reductoisomerase: CDO52_22530.
4. (R)-2,3-Dihydroxy-3-methylbutanoate <=> 3-Methyl-2-oxobutanoic acid. (R)-2,3-Dihydroxy-3-methylbutanoate <=> 3-Methyl-2-oxobutanoic acid + H2O (R04441, EC 4.2.1.9). Catalysed by dihydroxy-acid dehydratase: CDO52_20445.
5. 3-Methyl-2-oxobutanoic acid <=> L-Valine. L-Valine + 2-Oxoglutarate <=> 3-Methyl-2-oxobutanoic acid + L-Glutamate (R01214, EC 2.6.1.42). Catalysed by branched-chain amino acid aminotransferase: CDO52_22505.
6. New starting compound: 2-Oxobutanoate <=> (S)-2-Aceto-2-hydroxybutanoate. Pyruvate + 2-Oxobutanoate <=> (S)-2-Aceto-2-hydroxybutanoate + CO2 (R08648, EC 2.2.1.6). Catalysed by acetolactate synthase I/II/III large subunit: CDO52_12165, CDO52_22540; acetolactate synthase I/III small subunit: CDO52_22535.
7. (S)-2-Aceto-2-hydroxybutanoate <=> (R)-3-Hydroxy-3-methyl-2-oxopentanoate (R05069, EC 1.1.1.86). Catalysed by ketol-acid reductoisomerase: CDO52_22530.
8. (R)-3-Hydroxy-3-methyl-2-oxopentanoate <=> (R)-2,3-Dihydroxy-3-methylpentanoate. (R)-2,3-Dihydroxy-3-methylpentanoate + NADP+ <=> (R)-3-Hydroxy-3-methyl-2-oxopentanoate + NADPH + H+ (R05068, EC 1.1.1.86). Catalysed by ketol-acid reductoisomerase: CDO52_22530.
9. (R)-2,3-Dihydroxy-3-methylpentanoate <=> (S)-3-Methyl-2-oxopentanoic acid. (R)-2,3-Dihydroxy-3-methylpentanoate <=> (S)-3-Methyl-2-oxopentanoic acid + H2O (R05070, EC 4.2.1.9). Catalysed by dihydroxy-acid dehydratase: CDO52_20445.
10. (S)-3-Methyl-2-oxopentanoic acid <=> L-Isoleucine. L-Isoleucine + 2-Oxoglutarate <=> (S)-3-Methyl-2-oxopentanoic acid + L-Glutamate (R02199, EC 2.6.1.42). Catalysed by branched-chain amino acid aminotransferase: CDO52_22505.

[C5 isoprenoid biosynthesis, non-mevalonate pathway (module M00096, complete in this genome)]
1. D-Glyceraldehyde 3-phosphate + Pyruvate <=> 1-Deoxy-D-xylulose 5-phosphate. Pyruvate + D-Glyceraldehyde 3-phosphate <=> 1-Deoxy-D-xylulose 5-phosphate + CO2 (R05636, EC 2.2.1.7). Catalysed by 1-deoxy-D-xylulose-5-phosphate synthase: dxs (CDO52_18075).
2. 1-Deoxy-D-xylulose 5-phosphate <=> 2-C-Methyl-D-erythritol 4-phosphate. 2-C-Methyl-D-erythritol 4-phosphate + NADP+ <=> 1-Deoxy-D-xylulose 5-phosphate + NADPH + H+ (R05688, EC 1.1.1.267). Catalysed by 1-deoxy-D-xylulose-5-phosphate reductoisomerase: CDO52_09300.
3. 2-C-Methyl-D-erythritol 4-phosphate <=> 4-(Cytidine 5'-diphospho)-2-C-methyl-D-erythritol. 2-C-Methyl-D-erythritol 4-phosphate + CTP <=> 4-(Cytidine 5'-diphospho)-2-C-methyl-D-erythritol + Diphosphate (R05633, EC 2.7.7.60). Catalysed by 2-C-methyl-D-erythritol 4-phosphate cytidylyltransferase: CDO52_24400.
4. 4-(Cytidine 5'-diphospho)-2-C-methyl-D-erythritol <=> 2-Phospho-4-(cytidine 5'-diphospho)-2-C-methyl-D-erythritol. 4-(Cytidine 5'-diphospho)-2-C-methyl-D-erythritol + ATP <=> 2-Phospho-4-(cytidine 5'-diphospho)-2-C-methyl-D-erythritol + ADP (R05634, EC 2.7.1.148). Catalysed by 4-diphosphocytidyl-2-C-methyl-D-erythritol kinase: CDO52_06350.
5. 2-Phospho-4-(cytidine 5'-diphospho)-2-C-methyl-D-erythritol <=> 2-C-Methyl-D-erythritol 2,4-cyclodiphosphate. 2-Phospho-4-(cytidine 5'-diphospho)-2-C-methyl-D-erythritol <=> 2-C-Methyl-D-erythritol 2,4-cyclodiphosphate + CMP (R05637, EC 4.6.1.12). Catalysed by 2-C-methyl-D-erythritol 2,4-cyclodiphosphate synthase: CDO52_04785.
6. 2-C-Methyl-D-erythritol 2,4-cyclodiphosphate <=> 1-Hydroxy-2-methyl-2-butenyl 4-diphosphate. 2-C-Methyl-D-erythritol 2,4-cyclodiphosphate + 2 Reduced ferredoxin <=> 1-Hydroxy-2-methyl-2-butenyl 4-diphosphate + H2O + 2 Oxidized ferredoxin (R08689, EC 1.17.7.1). Catalysed by (E)-4-hydroxy-3-methylbut-2-enyl-diphosphate synthase: CDO52_09310. Alternatively: 1-Hydroxy-2-methyl-2-butenyl 4-diphosphate + H2O + Oxidized flavodoxin <=> 2-C-Methyl-D-erythritol 2,4-cyclodiphosphate + Reduced flavodoxin (R10859, EC 1.17.7.3). Catalysed by (E)-4-hydroxy-3-methylbut-2-enyl-diphosphate synthase: CDO52_09310.
7. 1-Hydroxy-2-methyl-2-butenyl 4-diphosphate <=> Isopentenyl diphosphate. 1-Hydroxy-2-methyl-2-butenyl 4-diphosphate + 2 Reduced ferredoxin + 2 H+ <=> Isopentenyl diphosphate + 2 Oxidized ferredoxin + H2O (R05884, EC 1.17.7.4). Catalysed by 4-hydroxy-3-methylbut-2-en-1-yl diphosphate reductase: CDO52_06770.
8. Isopentenyl diphosphate <=> Dimethylallyl diphosphate (R01123, EC 5.3.3.2). Catalysed by isopentenyl-diphosphate Delta-isomerase: CDO52_00525, CDO52_02145.

[Siroheme biosynthesis, glutamyl-tRNA => siroheme (module M00846, complete in this genome)]
1. L-Glutamyl-tRNA(Glu) <=> (S)-4-Amino-5-oxopentanoate. L-Glutamyl-tRNA(Glu) + NADPH + H+ <=> (S)-4-Amino-5-oxopentanoate + tRNA(Glu) + NADP+ (R04109, EC 1.2.1.70). Catalysed by glutamyl-tRNA reductase: CDO52_04560.
2. (S)-4-Amino-5-oxopentanoate <=> 5-Aminolevulinate. 5-Aminolevulinate <=> (S)-4-Amino-5-oxopentanoate (R02272, EC 5.4.3.8). Catalysed by glutamate-1-semialdehyde 2,1-aminomutase: hemL (CDO52_04590).
3. 5-Aminolevulinate <=> Porphobilinogen. 2 5-Aminolevulinate <=> Porphobilinogen + 2 H2O (R00036, EC 4.2.1.24). Catalysed by porphobilinogen synthase: CDO52_04575.
4. Porphobilinogen <=> Hydroxymethylbilane. 4 Porphobilinogen + H2O <=> Hydroxymethylbilane + 4 Ammonia (R00084, EC 2.5.1.61). Catalysed by hydroxymethylbilane synthase: CDO52_04565.
5. Hydroxymethylbilane <=> Uroporphyrinogen III. Hydroxymethylbilane <=> Uroporphyrinogen III + H2O (R03165, EC 4.2.1.75). Catalysed by uroporphyrinogen-III synthase: CDO52_15130; uroporphyrinogen III methyltransferase / synthase: CDO52_04570.
6. Uroporphyrinogen III <=> Precorrin 2. 2 S-Adenosyl-L-methionine + Uroporphyrinogen III <=> 2 S-Adenosyl-L-homocysteine + Precorrin 2 (R03194, EC 2.1.1.107). Catalysed by uroporphyrin-III C-methyltransferase / precorrin-2 dehydrogenase / sirohydrochlorin ferrochelatase: cobA (CDO52_20505); uroporphyrinogen III methyltransferase / synthase: CDO52_04570.
7. Precorrin 2 <=> Sirohydrochlorin. Precorrin 2 + NAD+ <=> Sirohydrochlorin + NADH + H+ (R03947, EC 1.3.1.76). Catalysed by uroporphyrin-III C-methyltransferase / precorrin-2 dehydrogenase / sirohydrochlorin ferrochelatase: cobA.
8. Sirohydrochlorin <=> Siroheme. Siroheme + 2 H+ <=> Fe2+ + Sirohydrochlorin (R02864, EC 4.99.1.4). Catalysed by uroporphyrin-III C-methyltransferase / precorrin-2 dehydrogenase / sirohydrochlorin ferrochelatase: cobA.

[Tryptophan biosynthesis, chorismate => tryptophan (module M00023, complete in this genome)]
1. Chorismate <=> Anthranilate. Chorismate + Ammonia <=> Anthranilate + Pyruvate + H2O (R00985, EC 4.1.3.27). Catalysed by anthranilate synthase: CDO52_13560. Alternatively: Chorismate + L-Glutamine <=> Anthranilate + Pyruvate + L-Glutamate (R00986, EC 4.1.3.27). Catalysed by anthranilate synthase: CDO52_13560.
2. Anthranilate <=> N-(5-Phospho-D-ribosyl)anthranilate. N-(5-Phospho-D-ribosyl)anthranilate + Diphosphate <=> Anthranilate + 5-Phospho-alpha-D-ribose 1-diphosphate (R01073, EC 2.4.2.18). Catalysed by anthranilate phosphoribosyltransferase: trpD (CDO52_11490).
3. N-(5-Phospho-D-ribosyl)anthranilate <=> 1-(2-Carboxyphenylamino)-1-deoxy-D-ribulose 5-phosphate (R03509, EC 5.3.1.24). Catalysed by phosphoribosyl isomerase A: CDO52_12345.
4. 1-(2-Carboxyphenylamino)-1-deoxy-D-ribulose 5-phosphate <=> Indoleglycerol phosphate. 1-(2-Carboxyphenylamino)-1-deoxy-D-ribulose 5-phosphate <=> Indoleglycerol phosphate + CO2 + H2O (R03508, EC 4.1.1.48). Catalysed by indole-3-glycerol phosphate synthase: CDO52_12435.
5. Indoleglycerol phosphate <=> L-Tryptophan. L-Serine + Indoleglycerol phosphate <=> L-Tryptophan + D-Glyceraldehyde 3-phosphate + H2O (R02722, EC 4.2.1.20). Catalysed by tryptophan synthase alpha chain: CDO52_12445; tryptophan synthase beta chain: trpB (CDO52_12440); tryptophan synthase beta chain: CDO52_00475.

[Glyoxylate cycle (module M00012, complete in this genome)]
1. Acetyl-CoA + Oxaloacetate <=> Citrate. Citrate + CoA <=> Acetyl-CoA + H2O + Oxaloacetate (R00351, EC 2.3.3.1). Catalysed by citrate synthase: CDO52_05210, CDO52_26560.
2. Citrate <=> cis-Aconitate. Citrate <=> cis-Aconitate + H2O (R01325, EC 4.2.1.3). Catalysed by aconitate hydratase: acnA (CDO52_18175).
3. cis-Aconitate <=> Isocitrate. Isocitrate <=> cis-Aconitate + H2O (R01900, EC 4.2.1.3). Catalysed by aconitate hydratase: acnA.
4. Isocitrate <=> Glyoxylate. Isocitrate <=> Succinate + Glyoxylate (R00479, EC 4.1.3.1). Catalysed by isocitrate/methylisocitrate lyase: CDO52_13475.
5. Acetyl-CoA + Glyoxylate <=> (S)-Malate. (S)-Malate + CoA <=> Acetyl-CoA + H2O + Glyoxylate (R00472, EC 2.3.3.9). Catalysed by malate synthase: CDO52_09910.
6. (S)-Malate <=> Oxaloacetate. (S)-Malate + NAD+ <=> Oxaloacetate + NADH + H+ (R00342, EC 1.1.1.37). Catalysed by malate dehydrogenase: CDO52_19750.

[Threonine biosynthesis, aspartate => homoserine => threonine (module M00018, complete in this genome)]
1. L-Aspartate <=> 4-Phospho-L-aspartate. ATP + L-Aspartate <=> ADP + 4-Phospho-L-aspartate (R00480, EC 2.7.2.4). Catalysed by aspartate kinase: CDO52_01575.
2. 4-Phospho-L-aspartate <=> L-Aspartate 4-semialdehyde. L-Aspartate 4-semialdehyde + Orthophosphate + NADP+ <=> 4-Phospho-L-aspartate + NADPH + H+ (R02291, EC 1.2.1.11). Catalysed by aspartate-semialdehyde dehydrogenase: CDO52_01570.
3. L-Aspartate 4-semialdehyde <=> L-Homoserine. L-Homoserine + NAD+ <=> L-Aspartate 4-semialdehyde + NADH + H+ (R01773, EC 1.1.1.3). Catalysed by homoserine dehydrogenase: CDO52_23215. Alternatively: L-Homoserine + NADP+ <=> L-Aspartate 4-semialdehyde + NADPH + H+ (R01775, EC 1.1.1.3). Catalysed by homoserine dehydrogenase: CDO52_23215.
4. L-Homoserine <=> O-Phospho-L-homoserine. ATP + L-Homoserine <=> ADP + O-Phospho-L-homoserine (R01771, EC 2.7.1.39). Catalysed by homoserine kinase: CDO52_23205.
5. O-Phospho-L-homoserine <=> L-Threonine. O-Phospho-L-homoserine + H2O <=> L-Threonine + Orthophosphate (R01466, EC 4.2.3.1). Catalysed by threonine synthase: CDO52_05015, CDO52_23210.

[Pantothenate biosynthesis, valine/L-aspartate => pantothenate (module M00119, complete in this genome)]
1. L-Valine <=> 3-Methyl-2-oxobutanoic acid. Reaction R01214 (CDO52_22505), as in step 5 of module M00019.
2. 3-Methyl-2-oxobutanoic acid <=> 2-Dehydropantoate. 5,10-Methylenetetrahydrofolate + 3-Methyl-2-oxobutanoic acid + H2O <=> Tetrahydrofolate + 2-Dehydropantoate (R01226, EC 2.1.2.11). Catalysed by 3-methyl-2-oxobutanoate hydroxymethyltransferase: panB (CDO52_11200).
3. 2-Dehydropantoate <=> (R)-Pantoate. (R)-Pantoate + NADP+ <=> 2-Dehydropantoate + NADPH + H+ (R02472, EC 1.1.1.169). Catalysed by 2-dehydropantoate 2-reductase: CDO52_14230.
4. New starting compound: L-Aspartate <=> beta-Alanine. L-Aspartate <=> beta-Alanine + CO2 (R00489, EC 4.1.1.11). Catalysed by aspartate 1-decarboxylase: CDO52_17650.
5. (R)-Pantoate + beta-Alanine <=> Pantothenate. ATP + (R)-Pantoate + beta-Alanine <=> AMP + Diphosphate + Pantothenate (R02473, EC 6.3.2.1). Catalysed by pantoate--beta-alanine ligase: CDO52_25725.

[Leucine biosynthesis, 2-oxoisovalerate => 2-oxoisocaproate (module M00432, complete in this genome)]
1. 3-Methyl-2-oxobutanoic acid + Acetyl-CoA <=> alpha-Isopropylmalate. alpha-Isopropylmalate + CoA <=> Acetyl-CoA + 3-Methyl-2-oxobutanoic acid + H2O (R01213, EC 2.3.3.13). Catalysed by 2-isopropylmalate synthase: leuA (CDO52_20135), CDO52_22500.
2. alpha-Isopropylmalate <=> (2R,3S)-3-Isopropylmalate. alpha-Isopropylmalate <=> 2-Isopropylmaleate + H2O (R03968, EC 4.2.1.33). Catalysed by 3-isopropylmalate/(R)-2-methylmalate dehydratase large subunit: leuC (CDO52_22370); 3-isopropylmalate/(R)-2-methylmalate dehydratase small subunit: leuD (CDO52_22365). Then: (2R,3S)-3-Isopropylmalate <=> 2-Isopropylmaleate + H2O (R04001, EC 4.2.1.33). Catalysed by 3-isopropylmalate/(R)-2-methylmalate dehydratase large subunit: leuC; 3-isopropylmalate/(R)-2-methylmalate dehydratase small subunit: leuD.
3. (2R,3S)-3-Isopropylmalate => 4-Methyl-2-oxopentanoate. (2R,3S)-3-Isopropylmalate + NAD+ <=> (2S)-2-Isopropyl-3-oxosuccinate + NADH + H+ (R04426, EC 1.1.1.85). Catalysed by 3-isopropylmalate dehydrogenase: CDO52_22510. Then: 4-Methyl-2-oxopentanoate + CO2 <=> (2S)-2-Isopropyl-3-oxosuccinate (R01652). Non-enzymatic.

[C10-C20 isoprenoid biosynthesis, bacteria (module M00364, complete in this genome)]
1. Dimethylallyl diphosphate + Isopentenyl diphosphate <=> Geranyl diphosphate. Dimethylallyl diphosphate + Isopentenyl diphosphate <=> Diphosphate + Geranyl diphosphate (R01658, EC 2.5.1.1). Catalysed by geranylgeranyl diphosphate synthase, type I: CDO52_11750, CDO52_19675.
2. Geranyl diphosphate + Isopentenyl diphosphate <=> trans,trans-Farnesyl diphosphate. Geranyl diphosphate + Isopentenyl diphosphate <=> Diphosphate + trans,trans-Farnesyl diphosphate (R02003, EC 2.5.1.10). Catalysed by geranylgeranyl diphosphate synthase, type I: CDO52_11750, CDO52_19675.
3. trans,trans-Farnesyl diphosphate + Isopentenyl diphosphate <=> Geranylgeranyl diphosphate. trans,trans-Farnesyl diphosphate + Isopentenyl diphosphate <=> Diphosphate + Geranylgeranyl diphosphate (R02061, EC 2.5.1.29). Catalysed by geranylgeranyl diphosphate synthase, type I: CDO52_11750, CDO52_19675.

[dTDP-beta-L-noviose biosynthesis (module M00795, complete in this genome)]
1. dTDP-4-oxo-6-deoxy-D-glucose <=> dTDP-4-oxo-6-deoxy-D-allose (R06437, EC 5.1.3.27). Catalysed by dTDP-4-dehydro-6-deoxy-D-glucose 3-epimerase: CDO52_02260.
2. dTDP-4-oxo-6-deoxy-D-allose <=> dTDP-4-oxo-5-C-methyl-L-rhamnose. S-Adenosyl-L-methionine + dTDP-4-oxo-6-deoxy-D-allose <=> S-Adenosyl-L-homocysteine + dTDP-4-oxo-5-C-methyl-L-rhamnose (R11020, EC 2.1.1.-). Catalysed by C-methyltransferase: CDO52_02250.
3. dTDP-4-oxo-5-C-methyl-L-rhamnose <=> dTDP-5-dimethyl-L-lyxose. dTDP-4-oxo-5-C-methyl-L-rhamnose + NADH + H+ <=> dTDP-5-dimethyl-L-lyxose + NAD+ (R10459, EC 1.1.1.-). Catalysed by dTDP-4-keto-6-deoxyhexose reductase: rfbD (CDO52_02240).

[Heme biosynthesis, plants and bacteria, glutamate => heme (module M00121, partly present)]
1. L-Glutamate <=> L-Glutamyl-tRNA(Glu). tRNA(Glu) + L-Glutamate + ATP <=> L-Glutamyl-tRNA(Glu) + Diphosphate + AMP (R05578, EC 6.1.1.17). Catalysed by glutamyl-tRNA synthetase: CDO52_22470.
2. L-Glutamyl-tRNA(Glu) <=> (S)-4-Amino-5-oxopentanoate. Reaction R04109 (CDO52_04560), as in step 1 of module M00846.
3. (S)-4-Amino-5-oxopentanoate <=> 5-Aminolevulinate. Reaction R02272 (hemL), as in step 2 of module M00846.
4. 5-Aminolevulinate <=> Porphobilinogen. Reaction R00036 (CDO52_04575), as in step 3 of module M00846.
5. Porphobilinogen <=> Hydroxymethylbilane. Reaction R00084 (CDO52_04565), as in step 4 of module M00846.
6. Hydroxymethylbilane <=> Uroporphyrinogen III. Reaction R03165 (CDO52_15130, CDO52_04570), as in step 5 of module M00846.
7. Uroporphyrinogen III <=> Coproporphyrinogen III. Uroporphyrinogen III <=> Coproporphyrinogen III + 4 CO2 (R03197, EC 4.1.1.37). Catalysed by uroporphyrinogen decarboxylase: CDO52_17925.
8. Coproporphyrinogen III <=> Protoporphyrinogen IX. Reaction R03220 or R06895. No gene is listed for this step.
9. Protoporphyrinogen IX <=> Protoporphyrin. Protoporphyrinogen IX + 3 Oxygen <=> Protoporphyrin + 3 Hydrogen peroxide (R03222, EC 1.3.3.4). Catalysed by protoporphyrinogen/coproporphyrinogen III oxidase: hemG (CDO52_17915).
10. Protoporphyrin <=> Heme. Protoporphyrin + Fe2+ <=> Heme + 2 H+ (R00310, EC 4.98.1.1). Catalysed by protoporphyrin/coproporphyrin ferrochelatase: CDO52_18310.

[Histidine biosynthesis, PRPP => histidine (module M00026, partly present)]
1. 5-Phospho-alpha-D-ribose 1-diphosphate <=> 1-(5-Phospho-D-ribosyl)-ATP. 1-(5-Phospho-D-ribosyl)-ATP + Diphosphate <=> ATP + 5-Phospho-alpha-D-ribose 1-diphosphate (R01071, EC 2.4.2.17). Catalysed by ATP phosphoribosyltransferase: CDO52_03350.
2. 1-(5-Phospho-D-ribosyl)-ATP <=> Phosphoribosyl-AMP. 1-(5-Phospho-D-ribosyl)-ATP + H2O <=> Phosphoribosyl-AMP + Diphosphate (R04035, EC 3.6.1.31). Catalysed by phosphoribosyl-ATP pyrophosphohydrolase: CDO52_03345.
3. Phosphoribosyl-AMP <=> 5-(5-Phospho-D-ribosylaminoformimino)-1-(5-phosphoribosyl)-imidazole-4-carboxamide. Phosphoribosyl-AMP + H2O <=> 5-(5-Phospho-D-ribosylaminoformimino)-1-(5-phosphoribosyl)-imidazole-4-carboxamide (R04037, EC 3.5.4.19). Catalysed by phosphoribosyl-AMP cyclohydrolase: CDO52_12375.
4. 5-(5-Phospho-D-ribosylaminoformimino)-1-(5-phosphoribosyl)-imidazole-4-carboxamide <=> N-(5'-Phospho-D-1'-ribulosylformimino)-5-amino-1-(5''-phospho-D-ribosyl)-4-imidazolecarboxamide (R04640, EC 5.3.1.16). Catalysed by phosphoribosyl isomerase A: CDO52_12345.
5. N-(5'-Phospho-D-1'-ribulosylformimino)-5-amino-1-(5''-phospho-D-ribosyl)-4-imidazolecarboxamide <=> D-erythro-1-(Imidazol-4-yl)glycerol 3-phosphate. N-(5'-Phospho-D-1'-ribulosylformimino)-5-amino-1-(5''-phospho-D-ribosyl)-4-imidazolecarboxamide + L-Glutamine <=> D-erythro-1-(Imidazol-4-yl)glycerol 3-phosphate + 1-(5'-Phosphoribosyl)-5-amino-4-imidazolecarboxamide + L-Glutamate (R04558, EC 4.3.2.10). Catalysed by imidazole glycerol-phosphate synthase subunit HisF: CDO52_12350; imidazole glycerol-phosphate synthase subunit HisH: hisH (CDO52_12340).
6. D-erythro-1-(Imidazol-4-yl)glycerol 3-phosphate <=> 3-(Imidazol-4-yl)-2-oxopropyl phosphate. D-erythro-1-(Imidazol-4-yl)glycerol 3-phosphate <=> 3-(Imidazol-4-yl)-2-oxopropyl phosphate + H2O (R03457, EC 4.2.1.19). Catalysed by imidazoleglycerol-phosphate dehydratase: CDO52_12335.
7. 3-(Imidazol-4-yl)-2-oxopropyl phosphate <=> L-Histidinol phosphate. L-Histidinol phosphate + 2-Oxoglutarate <=> 3-(Imidazol-4-yl)-2-oxopropyl phosphate + L-Glutamate (R03243, EC 2.6.1.9). Catalysed by histidinol-phosphate aminotransferase: hisC (CDO52_01125), CDO52_12330, CDO52_20515.
8. L-Histidinol phosphate <=> L-Histidinol. L-Histidinol phosphate + H2O <=> L-Histidinol + Orthophosphate (R03013, EC 3.1.3.15). Catalysed by histidinol-phosphatase: hisN (CDO52_07995).
9. L-Histidinol <=> L-Histidinal. Reaction R03012. No gene is listed for this step.
10. L-Histidinal <=> L-Histidine. Reaction R01163. No gene is listed for this step.

[Lysine biosynthesis, DAP aminotransferase pathway, aspartate => lysine (module M00527, partly present)]
1. L-Aspartate <=> 4-Phospho-L-aspartate. Reaction R00480 (CDO52_01575), as in step 1 of module M00018.
2. 4-Phospho-L-aspartate <=> L-Aspartate 4-semialdehyde. Reaction R02291 (CDO52_01570), as in step 2 of module M00018.
3. L-Aspartate 4-semialdehyde <=> (2S,4S)-4-Hydroxy-2,3,4,5-tetrahydrodipicolinate. L-Aspartate 4-semialdehyde + Pyruvate <=> (2S,4S)-4-Hydroxy-2,3,4,5-tetrahydrodipicolinate + H2O (R10147, EC 4.3.3.7). Catalysed by 4-hydroxy-tetrahydrodipicolinate synthase: dapA (CDO52_20700).
4. (2S,4S)-4-Hydroxy-2,3,4,5-tetrahydrodipicolinate <=> 2,3,4,5-Tetrahydrodipicolinate. 2,3,4,5-Tetrahydrodipicolinate + NAD+ + H2O <=> (2S,4S)-4-Hydroxy-2,3,4,5-tetrahydrodipicolinate + NADH + H+ (R04198, EC 1.17.1.8). Catalysed by 4-hydroxy-tetrahydrodipicolinate reductase: CDO52_20955. Alternatively: 2,3,4,5-Tetrahydrodipicolinate + NADP+ + H2O <=> (2S,4S)-4-Hydroxy-2,3,4,5-tetrahydrodipicolinate + NADPH + H+ (R04199, EC 1.17.1.8). Catalysed by 4-hydroxy-tetrahydrodipicolinate reductase: CDO52_20955.
5. 2,3,4,5-Tetrahydrodipicolinate <=> LL-2,6-Diaminoheptanedioate. Reaction R07613. No gene is listed for this step.
6. LL-2,6-Diaminoheptanedioate <=> meso-2,6-Diaminoheptanedioate (R02735, EC 5.1.1.7). Catalysed by diaminopimelate epimerase: CDO52_09880.
7. meso-2,6-Diaminoheptanedioate <=> L-Lysine. meso-2,6-Diaminoheptanedioate <=> L-Lysine + CO2 (R00451, EC 4.1.1.20). Catalysed by diaminopimelate decarboxylase: CDO52_07845, lysA (CDO52_23220), CDO52_23290.

[Riboflavin biosynthesis, plants and bacteria, GTP => riboflavin/FMN/FAD (module M00125, partly present)]
1. GTP <=> 2,5-Diamino-6-(5-phospho-D-ribosylamino)pyrimidin-4(3H)-one. GTP + 4 H2O <=> Formate + 2,5-Diamino-6-(5-phospho-D-ribosylamino)pyrimidin-4(3H)-one + 2 Orthophosphate (R00425, EC 3.5.4.25). Catalysed by 3,4-dihydroxy 2-butanone 4-phosphate synthase / GTP cyclohydrolase II: CDO52_03855, CDO52_11920.
2. 2,5-Diamino-6-(5-phospho-D-ribosylamino)pyrimidin-4(3H)-one <=> 5-Amino-6-(5'-phosphoribosylamino)uracil. Reaction R03459. No gene is listed for this step.
3. 5-Amino-6-(5'-phosphoribosylamino)uracil <=> 5-Amino-6-(5'-phospho-D-ribitylamino)uracil. Reaction R03458. No gene is listed for this step.
4. 5-Amino-6-(5'-phospho-D-ribitylamino)uracil <=> 5-Amino-6-(1-D-ribitylamino)uracil. Reaction R07280. No gene is listed for this step.
5. New starting compound: D-Ribulose 5-phosphate <=> L-3,4-Dihydroxybutan-2-one 4-phosphate. D-Ribulose 5-phosphate <=> L-3,4-Dihydroxybutan-2-one 4-phosphate + Formate (R07281, EC 4.1.99.12). Catalysed by 3,4-dihydroxy 2-butanone 4-phosphate synthase / GTP cyclohydrolase II: CDO52_03855, CDO52_11920.
6. 5-Amino-6-(1-D-ribitylamino)uracil + L-3,4-Dihydroxybutan-2-one 4-phosphate <=> 6,7-Dimethyl-8-(D-ribityl)lumazine. 5-Amino-6-(1-D-ribitylamino)uracil + L-3,4-Dihydroxybutan-2-one 4-phosphate <=> 6,7-Dimethyl-8-(D-ribityl)lumazine + 2 H2O + Orthophosphate (R04457, EC 2.5.1.78). Catalysed by 6,7-dimethyl-8-ribityllumazine synthase: CDO52_11925.
7. 6,7-Dimethyl-8-(D-ribityl)lumazine <=> Riboflavin. 2 6,7-Dimethyl-8-(D-ribityl)lumazine <=> Riboflavin + 5-Amino-6-(1-D-ribitylamino)uracil (R00066, EC 2.5.1.9). Catalysed by riboflavin synthase: CDO52_11910.
8. Riboflavin <=> FMN. ATP + Riboflavin <=> ADP + FMN (R00549, EC 2.7.1.26). Catalysed by riboflavin kinase / FMN adenylyltransferase: ribF (CDO52_09680).
9. FMN <=> FAD. ATP + FMN <=> Diphosphate + FAD (R00161, EC 2.7.7.2). Catalysed by riboflavin kinase / FMN adenylyltransferase: ribF.

[Menaquinone biosynthesis, chorismate (+ polyprenyl-PP) => menaquinol (module M00116, partly present)]
1. Chorismate <=> Isochorismate (R01717, EC 5.4.4.2). Catalysed by menaquinone-specific isochorismate synthase: CDO52_14155.
2. Isochorismate <=> 2-Succinyl-5-enolpyruvyl-6-hydroxy-3-cyclohexene-1-carboxylate. Isochorismate + 2-Oxoglutarate <=> 2-Succinyl-5-enolpyruvyl-6-hydroxy-3-cyclohexene-1-carboxylate + CO2 (R08165, EC 2.2.1.9). Catalysed by 2-succinyl-5-enolpyruvyl-6-hydroxy-3-cyclohexene-1-carboxylate synthase: CDO52_14145.
3. 2-Succinyl-5-enolpyruvyl-6-hydroxy-3-cyclohexene-1-carboxylate <=> (1R,6R)-6-Hydroxy-2-succinylcyclohexa-2,4-diene-1-carboxylate. Reaction R08166. No gene is listed for this step.
4. (1R,6R)-6-Hydroxy-2-succinylcyclohexa-2,4-diene-1-carboxylate <=> 2-Succinylbenzoate. 2-Succinylbenzoate + H2O <=> (1R,6R)-6-Hydroxy-2-succinylcyclohexa-2,4-diene-1-carboxylate (R04031, EC 4.2.1.113). Catalysed by o-succinylbenzoate synthase: CDO52_10965, CDO52_14140.
5. 2-Succinylbenzoate <=> 2-Succinylbenzoyl-CoA. Reaction R04030. No gene is listed for this step.
6. 2-Succinylbenzoyl-CoA <=> 1,4-Dihydroxy-2-naphthoyl-CoA. 2-Succinylbenzoyl-CoA <=> 1,4-Dihydroxy-2-naphthoyl-CoA + H2O (R07263, EC 4.1.3.36). Catalysed by naphthoate synthase: CDO52_14135.
7. 1,4-Dihydroxy-2-naphthoyl-CoA <=> 1,4-Dihydroxy-2-naphthoate. Reaction R07262. No gene is listed for this step.
8. 1,4-Dihydroxy-2-naphthoate + all-trans-Polyprenyl diphosphate <=> Demethylmenaquinol. all-trans-Polyprenyl diphosphate + 1,4-Dihydroxy-2-naphthoate <=> Demethylmenaquinol + Diphosphate + CO2 (R10757, EC 2.5.1.74). Catalysed by 1,4-dihydroxy-2-naphthoate polyprenyltransferase: CDO52_20715.
9. Demethylmenaquinol <=> Menaquinol. Demethylmenaquinol + S-Adenosyl-L-methionine <=> Menaquinol + S-Adenosyl-L-homocysteine (R09736, EC 2.1.1.163). Catalysed by demethylmenaquinone methyltransferase / 2-methoxy-6-polyprenyl-1,4-benzoquinol methylase: CDO52_25565.

[Photorespiration (module M00532, partly present)]
1. D-Ribulose 1,5-bisphosphate <=> 2-Phosphoglycolate + 3-Phospho-D-glycerate. Reaction R03140. No gene is listed for this step.
2. 2-Phosphoglycolate <=> Glycolate. Reaction R01334. No gene is listed for this step.
3. Glycolate + Oxygen <=> Glyoxylate + Hydrogen peroxide (R00475, EC 1.1.3.15). Catalysed by glycolate dehydrogenase FAD-linked subunit: CDO52_09905; glycolate dehydrogenase FAD-binding subunit: CDO52_09900; glycolate dehydrogenase iron-sulfur subunit: CDO52_09895.
4. Hydrogen peroxide <=> Oxygen. 2 Hydrogen peroxide <=> Oxygen + 2 H2O (R00009, EC 1.11.1.6). Catalysed by catalase: CDO52_03285, CDO52_16890.
5. From the product of step 3: Glyoxylate + L-Glutamate <=> 2-Oxoglutarate + Glycine. Glycine + 2-Oxoglutarate <=> Glyoxylate + L-Glutamate (R00372, EC 2.6.1.44, 2.6.1.-). Catalysed by alanine-glyoxylate transaminase / serine-glyoxylate transaminase / serine-pyruvate transaminase: CDO52_14685; 2-aminoadipate transaminase: CDO52_14585.
- Alternative to step 5: Glyoxylate => Glycine. L-Alanine + Glyoxylate <=> Pyruvate + Glycine (R00369, EC 2.6.1.44, 2.6.1.-). Catalysed by alanine-glyoxylate transaminase / serine-glyoxylate transaminase / serine-pyruvate transaminase: CDO52_14685; 2-aminoadipate transaminase: CDO52_14585.
6. Glycine <=> L-Serine. 5,10-Methylenetetrahydrofolate + Glycine + H2O <=> Tetrahydrofolate + L-Serine (R00945, EC 2.1.2.1). Catalysed by glycine hydroxymethyltransferase: CDO52_08365.
7. L-Serine + Glyoxylate <=> Hydroxypyruvate + Glycine (R00588, EC 2.6.1.45). Catalysed by alanine-glyoxylate transaminase / serine-glyoxylate transaminase / serine-pyruvate transaminase: CDO52_14685.
8. Hydroxypyruvate <=> D-Glycerate. Reaction R01388 or R01392. No gene is listed for this step.
9. D-Glycerate <=> 3-Phospho-D-glycerate. Reaction R01514. No gene is listed for this step.
10. From the product of step 7: Glycine <=> Ammonia. Glycine + Tetrahydrofolate + NAD+ <=> 5,10-Methylenetetrahydrofolate + Ammonia + CO2 + NADH + H+ (R01221, EC 1.4.1.27). Catalysed by glycine cleavage system P protein (glycine dehydrogenase): gcvP (CDO52_13620); dihydrolipoyl dehydrogenase: lpdA (CDO52_03310), lpdA (CDO52_11360); glycine cleavage system T protein (aminomethyltransferase): gcvT (CDO52_08375); glycine cleavage system H protein: gcvH (CDO52_08370).

[Shikimate pathway, phosphoenolpyruvate + erythrose-4P => chorismate (module M00022, partly present)]
1. Phosphoenolpyruvate + D-Erythrose 4-phosphate <=> 2-Dehydro-3-deoxy-D-arabino-heptonate 7-phosphate. Phosphoenolpyruvate + D-Erythrose 4-phosphate + H2O <=> 2-Dehydro-3-deoxy-D-arabino-heptonate 7-phosphate + Orthophosphate (R01826, EC 2.5.1.54). Catalysed by 3-deoxy-7-phosphoheptulonate synthase: CDO52_08380, CDO52_20875; 3-deoxy-7-phosphoheptulonate synthase: aroF (CDO52_11690).
2. 2-Dehydro-3-deoxy-D-arabino-heptonate 7-phosphate <=> 3-Dehydroquinate. 2-Dehydro-3-deoxy-D-arabino-heptonate 7-phosphate <=> 3-Dehydroquinate + Orthophosphate (R03083, EC 4.2.3.4). Catalysed by 3-dehydroquinate synthase: CDO52_11990.
3. 3-Dehydroquinate <=> 3-Dehydroshikimate. 3-Dehydroquinate <=> 3-Dehydroshikimate + H2O (R03084, EC 4.2.1.10). Catalysed by 3-dehydroquinate dehydratase II: aroQ (CDO52_13915).
4. 3-Dehydroshikimate <=> Shikimate. Reaction R02413. No gene is listed for this step.
5. Shikimate <=> Shikimate 3-phosphate. ATP + Shikimate <=> ADP + Shikimate 3-phosphate (R02412, EC 2.7.1.71). Catalysed by shikimate kinase: CDO52_11985.
6. Shikimate 3-phosphate <=> 5-O-(1-Carboxyvinyl)-3-phosphoshikimate. Phosphoenolpyruvate + Shikimate 3-phosphate <=> Orthophosphate + 5-O-(1-Carboxyvinyl)-3-phosphoshikimate (R03460, EC 2.5.1.19). Catalysed by 3-phosphoshikimate 1-carboxyvinyltransferase: aroA (CDO52_08040), aroA (CDO52_19480).
7. 5-O-(1-Carboxyvinyl)-3-phosphoshikimate <=> Chorismate. Reaction R01714. No gene is listed for this step.

[Ornithine-ammonia cycle (module M00978, partly present)]
1. Ammonia <=> L-Glutamine. ATP + L-Glutamate + Ammonia <=> ADP + Orthophosphate + L-Glutamine (R00253, EC 6.3.1.2). Catalysed by glutamine synthetase: CDO52_11125, CDO52_11230, glnA (CDO52_11325), CDO52_17835.
2. L-Glutamine <=> Carbamoyl phosphate. 2 ATP + L-Glutamine + HCO3- + H2O <=> 2 ADP + Orthophosphate + L-Glutamate + Carbamoyl phosphate (R00575, EC 6.3.5.5). Catalysed by carbamoyl-phosphate synthase large subunit: CDO52_10510, carB (CDO52_11790); carbamoyl-phosphate synthase small subunit: CDO52_11785.
3. Carbamoyl phosphate <=> L-Citrulline. Carbamoyl phosphate + L-Ornithine <=> Orthophosphate + L-Citrulline (R01398, EC 2.1.3.3). Catalysed by ornithine carbamoyltransferase: argF (CDO52_19110).
4. L-Citrulline <=> N-(L-Arginino)succinate. ATP + L-Citrulline + L-Aspartate <=> AMP + Diphosphate + N-(L-Arginino)succinate (R01954, EC 6.3.4.5). Catalysed by argininosuccinate synthase: CDO52_19100.
5. N-(L-Arginino)succinate <=> L-Arginine. N-(L-Arginino)succinate <=> Fumarate + L-Arginine (R01086, EC 4.3.2.1). Catalysed by argininosuccinate lyase: argH (CDO52_19095).
6. L-Arginine <=> CO2 + Ammonia. Reaction R13308. No gene is listed for this step.

[Phenylalanine biosynthesis, chorismate => phenylpyruvate => phenylalanine (module M00024, partly present)]
1. Chorismate <=> Prephenate (R01715, EC 5.4.99.5). Catalysed by chorismate mutase: aroH (CDO52_12650).
2. Prephenate <=> Phenylpyruvate. Prephenate <=> Phenylpyruvate + H2O + CO2 (R01373, EC 4.2.1.51). Catalysed by prephenate dehydratase: CDO52_02580.
3. Phenylpyruvate <=> L-Phenylalanine. L-Phenylalanine + 2-Oxoglutarate <=> Phenylpyruvate + L-Glutamate (R00694, EC 2.6.1.1, 2.6.1.9). Catalysed by aspartate aminotransferase: CDO52_21280, CDO52_25310; histidinol-phosphate aminotransferase: hisC, CDO52_12330, CDO52_20515.

[Trehalose biosynthesis, D-glucose-1P => trehalose (module M00565, partly present)]
1. D-Glucose 1-phosphate <=> ADP-glucose. Reaction R00948. No gene is listed for this step.
2. ADP-glucose <=> Amylose. Reaction R02421. No gene is listed for this step.
3. Amylose <=> Starch (R02110, EC 2.4.1.18). Catalysed by 1,4-alpha-glucan branching enzyme: CDO52_22685.
4. Starch <=> Maltodextrin. Reaction R11261. No gene is listed for this step.
5. Maltodextrin <=> 1-alpha-D-[(1->4)-alpha-D-Glucosyl](n-1)-alpha-D-glucopyranoside (R01824, EC 5.4.99.15). Catalysed by (1->4)-alpha-D-glucan 1-alpha-D-glucosylmutase: treY (CDO52_13925).
